Pentose phosphate pathway in Staphylococcus aureus M0602
Subsystem of AGORA2 Staphylococcus aureus M0602, a genome-scale metabolic model of Staphylococcus aureus M0602, version 2.01. It holds 20 reactions and 19 genes.

reaction | equation | compartment | EC | gene rule | PMID
Deoxyribokinase | ATP + 2-deoxy-D-ribose => 2-deoxy-D-ribose 5-phosphate(2-) + ADP + proton | cytosol | 2.7.1.15 | U31_RS16725 | -
2-Deoxy-D-ribose-5-phosphate acetaldehyde-lyase | 2-deoxy-D-ribose 5-phosphate(2-) <=> Acetaldehyde + Glyceraldehyde 3-phosphate | cytosol | 4.1.2.4 | U31_RS12630 or U31_RS16085 | -
Transaldolase | Glyceraldehyde 3-phosphate + Sedoheptulose 7-phosphate <=> D-Erythrose 4-phosphate + D-Fructose 6-phosphate | cytosol | 2.2.1.2 | 1158689.3.1358_41.peg | -
Sedoheptulose 1,7-bisphosphate D-glyceraldehyde-3-phosphate-lyase | Sedoheptulose 1,7-bisphosphate <=> Dihydroxyacetone phosphate + D-Erythrose 4-phosphate | cytosol | 4.1.2.13 | U31_RS12570 or U31_RS14920 | -
Transketolase | D-Erythrose 4-phosphate + D-xylulose 5-phosphate(2-) <=> D-Fructose 6-phosphate + Glyceraldehyde 3-phosphate | cytosol | 2.2.1.1 | 1158689.3.867_42.peg | -
Transketolase | alpha-D-Ribose 5-phosphate + D-xylulose 5-phosphate(2-) <=> Glyceraldehyde 3-phosphate + Sedoheptulose 7-phosphate | cytosol | 2.2.1.1 | 1158689.3.867_42.peg | -
ATPSedoheptulose 7-phosphate 1-phosphotransferase | ATP + Sedoheptulose 7-phosphate => ADP + proton + Sedoheptulose 1,7-bisphosphate | cytosol | 2.7.1.11 | U31_RS10410 | -
2-Deoxy-D-Ribose 1-Phosphate 1, 5-Phosphomutase Ec:5.4.2.7 | 2-Deoxy-D-ribose 1-phosphate <=> 2-deoxy-D-ribose 5-phosphate(2-) | cytosol | 5.4.2.7 | U31_RS16090 | -
glucose 6-phosphate dehydrogenase | D-Glucose 6-phosphate + Nicotinamide adenine dinucleotide phosphate => 6-phospho-D-glucono-1,5-lactone + proton + Nicotinamide adenine dinucleotide phosphate - reduced | cytosol | - | U31_RS09480 | -
6-Phosphogluconolactonase | 6-phospho-D-glucono-1,5-lactone + Water => 6-Phospho-D-gluconate + proton | cytosol | 3.1.1.31 | 1158689.3.1500_32.peg | -
Phosphogluconate Dehydrogenase | 6-Phospho-D-gluconate + Nicotinamide adenine dinucleotide phosphate => Carbon dioxide + Nicotinamide adenine dinucleotide phosphate - reduced + D-ribulose 5-phosphate(2-) | cytosol | 1.1.1.351, 1.1.1.44 | 1158689.3.1096_18.peg | -
Ribulose 5-Phosphate 3-Epimerase | D-ribulose 5-phosphate(2-) <=> D-xylulose 5-phosphate(2-) | cytosol | 5.1.3.1 | U31_RS07480 | -
Ribose-5-Phosphate Isomerase | alpha-D-Ribose 5-phosphate <=> D-ribulose 5-phosphate(2-) | cytosol | 5.3.1.6 | U31_RS13595 | -
gluconokinase | ATP + D-gluconate => 6-Phospho-D-gluconate + ADP + proton | cytosol | 2.7.1.12 | U31_RS14420 | -
Phosphopentomutase | alpha-D-Ribose 1-phosphate <=> alpha-D-Ribose 5-phosphate | cytosol | 5.4.2.-, 5.4.2.2, 5.4.2.7 | U31_RS16090 | -
Phosphoribosylpyrophosphate Synthetase | ATP + alpha-D-Ribose 5-phosphate <=> AMP + proton + 5-Phospho-alpha-D-ribose 1-diphosphate | cytosol | 2.7.6.1 | U31_RS17725 | -
Ribokinase | ATP + D-ribose => ADP + proton + alpha-D-Ribose 5-phosphate | cytosol | 2.7.1.15 | U31_RS16725 | -
D-Ribulokinase | ATP + D-ribulose => ADP + proton + D-ribulose 5-phosphate(2-) | cytosol | 2.7.1.47 | U31_RS04420 | -
L-ribulokinase (L-ribulose) | ATP + L-Ribulose => ADP + proton + L-Ribulose 5-phosphate | cytosol | 2.7.1.16 | U31_RS04420 | -
Xylitol Dehydrogenase (D-Xyulose-Forming) | Nicotinamide adenine dinucleotide + xylitol <=> proton + Nicotinamide adenine dinucleotide - reduced + D-xylulose | cytosol | 1.1.1.9 | U31_RS16645 or U31_RS16665 | -

Genes: U31_RS16725, U31_RS12630, U31_RS16085, U31_RS12570, U31_RS14920, U31_RS09480, 1158689.3.1096_18.peg, U31_RS14420, U31_RS10410, 1158689.3.1500_32.peg, U31_RS16090, U31_RS17725, U31_RS04420, U31_RS07480, U31_RS13595, 1158689.3.1358_41.peg, 1158689.3.867_42.peg, U31_RS16645, U31_RS16665